One subsystem of AGORA2 Acinetobacter radioresistens TG02010, a genome-scale metabolic model of Acinetobacter radioresistens TG02010, version 2.01: 15 reactions and 18 genes.

1. Erythrose 4-phosphate dehydrogenase, EC 1.2.1.72
   D-Erythrose 4-phosphate + H2O + NAD+ <=> 4-Phospho-D-erythronate + 2 H+ + NADH  (cytosol)
   Genes: 1221310.3.2779.peg

2. Erythronate 4-phosphate (4per) dehydrogenase, EC 1.1.1.290
   4-Phospho-D-erythronate + NAD+ <=> H+ + NADH + 2-Oxo-3-hydroxy-4-phosphobutanoate  (cytosol)
   Genes: 1221310.3.1013_3.peg or 1221310.3.1152_4.peg or 1221310.3.1166_4.peg or 1221310.3.2610_4.peg

3. O-Phospho-4-hydroxy-L-threonine:2-oxoglutarate aminotransferase, EC 2.6.1.52
   L-glutamate + 2-Oxo-3-hydroxy-4-phosphobutanoate <=> 2-Oxoglutarate + O-Phospho-4-hydroxy-L-threonine  (cytosol)
   Genes: 1221310.3.1033.peg

4. 4-Hydroxy-L-threonine synthase, EC 4.2.3.1
   H2O + O-Phospho-4-hydroxy-L-threonine => 4-Hydroxy-L-threonine + phosphate  (cytosol)
   Genes: B802_RS0102145 or WP_005017146.1

5. 4-Hydroxy-L-threonine decarboxylase
   4-Hydroxy-L-threonine + H+ <=> 3-Aminopropane-1,2-diol + CO2  (cytosol)
   Genes: WP_005025870.1

6. NAD-dependent threonine 4-phosphate dehydrogenase, EC 1.1.1.262
   NAD+ + O-Phospho-4-hydroxy-L-threonine <=> 2-Amino-3-oxo-4-phosphonooxybutyrate + H+ + NADH  (cytosol)
   Genes: 1221310.3.2439_6.peg

7. 4-hydroxythreonine-4-phosphate dehydrogenase, EC 1.1.1.262
   2-Amino-3-oxo-4-phosphonooxybutyrate + H+ => 3-Amino-2-oxopropyl phosphate + CO2  (cytosol)
   Genes: B802_RS0112565

8. pyridoxine 5-phosphate synthase, EC 2.6.99.2
   3-Amino-2-oxopropyl phosphate + 1-deoxy-D-xylulose 5-phosphate => 2 H2O + H+ + Pyridoxine 5-phosphate + phosphate  (cytosol)
   Genes: 1221310.3.1103.peg

9. Pyridoxine 5-Phosphate Oxidase, EC 1.4.3.5
   O2 + Pyridoxine 5-phosphate => Hydrogen peroxide + Pyridoxal 5-phosphate  (cytosol)
   Genes: 1221310.3.109.peg

10. pyridoxine 5-phosphate oxidase (anaerboic, EC 1.4.3.5
   NAD+ + Pyridoxine 5-phosphate => H+ + NADH + Pyridoxal 5-phosphate  (cytosol)

11. 4-(phosphonooxy)threonine:NAD oxidoreductase
   NAD+ + O-Phospho-4-hydroxy-L-threonine <=> 3-Amino-2-oxopropyl phosphate + CO2 + NADH  (cytosol)
   Genes: B802_RS0112565

12. Pyridoxamine Kinase, EC 2.7.1.35
   ATP + Pyridoxamine => ADP + H+ + Pyridoxamine 5-phosphate  (cytosol)
   Genes: B802_RS0108265 or DOM24_RS13430 or B802_RS0100330

13. Pyridoxamine 5-Phosphate Oxidase, EC 1.4.3.5
   H2O + O2 + Pyridoxamine 5-phosphate => Hydrogen peroxide + Ammonium + Pyridoxal 5-phosphate  (cytosol)
   Genes: B802_RS0100575 or WP_005024060.1

14. Pyridoxal Kinase, EC 2.7.1.35
   ATP + Pyridoxal => ADP + H+ + Pyridoxal 5-phosphate  (cytosol)
   Genes: DOM24_RS13430 or B802_RS0108265 or B802_RS0100330

15. Pyridoxine Kinase, EC 2.7.1.35
   ATP + Pyridoxine => ADP + H+ + Pyridoxine 5-phosphate  (cytosol)
   Genes: B802_RS0100330 or B802_RS0108265 or DOM24_RS13430

Genes: B802_RS0102145, WP_005017146.1, B802_RS0112565, 1221310.3.2779.peg, WP_005025870.1, 1221310.3.1033.peg, 1221310.3.109.peg, 1221310.3.1103.peg, 1221310.3.1013_3.peg, 1221310.3.1152_4.peg, 1221310.3.1166_4.peg, 1221310.3.2610_4.peg, 1221310.3.2439_6.peg, B802_RS0100575, WP_005024060.1, B802_RS0108265, DOM24_RS13430, B802_RS0100330

Subsystem: Vitamin B6 metabolism